Citrate cycle (TCA cycle) in Chondromyces crocatus
Subsystem of KBase model GCF_001189295.1, a genome-scale metabolic model of Chondromyces crocatus. It holds 11 reactions and 13 genes.
The model file names no subsystems; reactions are grouped by the subsystem or pathway that their identifiers have in BiGG, VMH, KEGG or MetaCyc, so a group may be only a fragment of its pathway.

1. (S)-malate:NAD+ oxidoreductase, EC 1.1.1.299, 1.1.1.37
   NAD + L-Malate <=> NADH + Oxaloacetate + H+  (cytosol)
   Genes: CMC5_RS10475

2. acetyl-CoA:oxaloacetate C-acetyltransferase (thioester-hydrolysing), EC 2.3.3.1, 2.3.3.16, 2.3.3.3
   H2O + Acetyl-CoA + Oxaloacetate => CoA + H+ + Citrate  (cytosol)
   Genes: CMC5_RS03035 and CMC5_RS31740

3. citrate hydro-lyase (cis-aconitate-forming), EC 4.2.1.3, 4.2.1.4
   Citrate <=> H2O + cis-Aconitate  (cytosol)
   Genes: CMC5_RS33260 and CMC5_RS25170 and CMC5_RS02600

4. isocitrate hydro-lyase (cis-aconitate-forming), EC 4.2.1.3
   Isocitrate <=> H2O + cis-Aconitate  (cytosol)
   Genes: CMC5_RS33260 and CMC5_RS25170 and CMC5_RS02600

5. Succinate:CoA ligase (ADP-forming), EC 6.2.1.5
   ATP + CoA + Succinate <=> ADP + Phosphate + Succinyl-CoA  (cytosol)
   Genes: CMC5_RS05740 and CMC5_RS05735

6. succinyl-CoA:enzyme N6-(dihydrolipoyl)lysine S-succinyltransferase, EC 2.3.1.61
   Succinyl-CoA + Dihydrolipoamide <=> CoA + S-Succinyldihydrolipoamide  (cytosol)
   Genes: CMC5_RS21755

7. 3-Carboxy-1-hydroxypropyl-ThPP:lipoamde, EC 1.2.4.2
   Lipoamide + 3-Carboxy-1-hydroxypropyl-ThPP <=> TPP + S-Succinyldihydrolipoamide  (cytosol)
   Genes: CMC5_RS21755 and CMC5_RS16275

8. 2-Oxoglutarate:Thiamin diphosphate 2-oxidoreductase(decarboxylating, EC 1.2.4.2
   2-Oxoglutarate + TPP + H+ => CO2 + 3-Carboxy-1-hydroxypropyl-ThPP  (cytosol)
   Genes: CMC5_RS21755 and CMC5_RS16275

9. (S)-malate hydro-lyase (fumarate-forming), EC 4.2.1.2
   L-Malate <=> H2O + Fumarate  (cytosol)
   Genes: CMC5_RS38750 or CMC5_RS05720

10. Isocitrate:NADP+ oxidoreductase (decarboxylating), EC 1.1.1.42
   NADP + Isocitrate <=> NADPH + H+ + Oxalosuccinate  (cytosol)
   Genes: CMC5_RS10360

11. oxalosuccinate carboxy-lyase (2-oxoglutarate-forming), EC 1.1.1.42, 4.1.1.-
   H+ + Oxalosuccinate => CO2 + 2-Oxoglutarate  (cytosol)
   Genes: CMC5_RS10360